Pathway: Pantothenate and CoA biosynthesis - rtea
KEGG pathway rtea00770
Organism: rtea
Projected from a reference pathway through KEGG orthologs, so not all of it need apply to this organism.
Class: Metabolism > Metabolism of cofactors and vitamins

## Reactions
  2-Dehydropantoate <=> (R)-Pantoate. (R)-Pantoate + NADP+ <=> 2-Dehydropantoate + NADPH + H+ (R02472, EC 1.1.1.169). Catalysed by 2-dehydropantoate 2-reductase: HK414_00945, HK414_03605, HK414_03630, HK414_11790, HK414_13695.
  D-4'-Phosphopantothenate => (R)-4'-Phosphopantothenoyl-L-cysteine. CTP + D-4'-Phosphopantothenate + L-Cysteine <=> CMP + Diphosphate + (R)-4'-Phosphopantothenoyl-L-cysteine (R04231, EC 6.3.2.5). Catalysed by phosphopantothenoylcysteine decarboxylase / phosphopantothenate---cysteine ligase: coaBC (HK414_18745).
  (R)-4'-Phosphopantothenoyl-L-cysteine => Pantetheine 4'-phosphate. (R)-4'-Phosphopantothenoyl-L-cysteine <=> Pantetheine 4'-phosphate + CO2 (R03269, EC 4.1.1.36). Catalysed by phosphopantothenoylcysteine decarboxylase / phosphopantothenate---cysteine ligase: coaBC.
  L-Valine <=> 3-Methyl-2-oxobutanoic acid. L-Valine + 2-Oxoglutarate <=> 3-Methyl-2-oxobutanoic acid + L-Glutamate (R01214, EC 2.6.1.42). Catalysed by branched-chain amino acid aminotransferase: HK414_01025.
  Dephospho-CoA => CoA. ATP + Dephospho-CoA <=> ADP + CoA (R00130, EC 2.7.1.24). Catalysed by dephospho-CoA kinase: HK414_20880.
  Pyruvate => (S)-2-Acetolactate. (S)-2-Acetolactate + CO2 <=> 2 Pyruvate (R00226, EC 2.2.1.6). Catalysed by acetolactate synthase I/III small subunit: ilvN (HK414_12850).
  (R)-2,3-Dihydroxy-3-methylbutanoate => 3-Methyl-2-oxobutanoic acid. (R)-2,3-Dihydroxy-3-methylbutanoate <=> 3-Methyl-2-oxobutanoic acid + H2O (R04441, EC 4.2.1.9). Catalysed by dihydroxy-acid dehydratase: HK414_17585.
